BiGGr 562_54943: Reactions with no subsystem (part 1 of 5)
Organism: Escherichia coli (genome 562.54943)
579 reactions and 265 genes.

1. Glycogen synthase (ADPGlc) (__Ecoli_panGEMs__GLCS1)
   ADP alpha-D-glucoside(2-) => ADP(3-) + Glycogen + hydron  (cytosol)
   Genes: PLFGEGPH_03336

2. Glycogen phosphorylase (__Ecoli_panGEMs__GLCP)
   Glycogen + phosphate => D-glucopyranose 1-phosphate(2-)  (cytosol)
   Genes: PLFGEGPH_03335 or PLFGEGPH_03325

3. Maltodextrin phosphorylase (maltoheptaose) (__Ecoli_panGEMs__MLTP3)
   Maltoheptaose + phosphate <=> D-glucopyranose 1-phosphate(2-) + Maltohexaose  (cytosol)
   Genes: PLFGEGPH_03325

4. Maltodextrin phosphorylase (maltohexaose) (__Ecoli_panGEMs__MLTP2)
   Maltohexaose + phosphate <=> D-glucopyranose 1-phosphate(2-) + Maltopentaose  (cytosol)
   Genes: PLFGEGPH_03325

5. Maltodextrin glucosidase (maltopentaose) (__Ecoli_panGEMs__MLTG3)
   H2O + Maltopentaose => D-glucopyranose + Maltotetraose  (cytosol)
   Genes: PLFGEGPH_00300

6. Maltodextrin glucosidase (maltotetraose) (__Ecoli_panGEMs__MLTG2)
   H2O + Maltotetraose => D-glucopyranose + Maltotriose  (cytosol)
   Genes: PLFGEGPH_00300

7. Maltodextrin glucosidase (maltotriose) (__Ecoli_panGEMs__MLTG1)
   H2O + Maltotriose => D-glucopyranose + maltose  (cytosol)
   Genes: PLFGEGPH_00300

8. Amylomaltase (maltopentaose) (__Ecoli_panGEMs__AMALT3)
   maltose + Maltopentaose => D-glucopyranose + Maltohexaose  (cytosol)
   Genes: PLFGEGPH_03324

9. Maltodextrin glucosidase (maltohexaose) (__Ecoli_panGEMs__MLTG4)
   H2O + Maltohexaose => D-glucopyranose + Maltopentaose  (cytosol)
   Genes: PLFGEGPH_00300

10. Maltodextrin phosphorylase (maltopentaose) (__Ecoli_panGEMs__MLTP1)
   Maltopentaose + phosphate <=> D-glucopyranose 1-phosphate(2-) + Maltotetraose  (cytosol)
   Genes: PLFGEGPH_03325

11. Amylomaltase (maltotetraose) (__Ecoli_panGEMs__AMALT2)
   maltose + Maltotetraose => D-glucopyranose + Maltopentaose  (cytosol)
   Genes: PLFGEGPH_03324

12. Amylomaltase (maltohexaose) (__Ecoli_panGEMs__AMALT4)
   maltose + Maltohexaose => D-glucopyranose + Maltoheptaose  (cytosol)
   Genes: PLFGEGPH_03324

13. Maltodextrin glucosidase (maltoheptaose) (__Ecoli_panGEMs__MLTG5)
   H2O + Maltoheptaose => D-glucopyranose + Maltohexaose  (cytosol)
   Genes: PLFGEGPH_00300

14. Amylomaltase (maltotriose) (__Ecoli_panGEMs__AMALT1)
   maltose + Maltotriose => D-glucopyranose + Maltotetraose  (cytosol)
   Genes: PLFGEGPH_03324

15. 1,4-alpha-glucan branching enzyme (glycogen -> bglycogen) (__Ecoli_panGEMs__GLBRAN2)
   Glycogen => Branching glycogen  (cytosol)
   Genes: PLFGEGPH_03339

16. Glycogen phosphorylase (__Ecoli_panGEMs__GLCP2)
   Branching glycogen + phosphate => D-glucopyranose 1-phosphate(2-)  (cytosol)
   Genes: PLFGEGPH_03325 or PLFGEGPH_03335

17. 1,4-alpha-glucan branching enzyme (glycogen -> bglycogen) (__Ecoli_panGEMs__GLBRAN2:2)
   Branching glycogen => Glycogen  (cytosol)
   Genes: PLFGEGPH_03338

18. Biomass reaction (__Ecoli_panGEMs__BIOMASS_Ec_iML1515_WT_75p37M)
   0.000223 (6R)-10-formyltetrahydrofolate(2-) [cytosol] + 0.000223 2-demethylmenaquinol-8 [cytosol] + 2.5e-05 di-mu-sulfido-diiron(2+) [cytosol] + 0.000248 tetra-mu3-sulfido-tetrairon(2+) [cytosol] + 0.000223 5-Methyltetrahydrofolate [cytosol] + 0.000279 acetyl-CoA(4-) [cytosol] + 0.000223 cobamamide [cytosol] + 0.499149 L-alanine [cytosol] + 0.000223 (S)-S-adenosyl-L-methionine [cytosol] + 0.28742 L-argininium(1+) [cytosol] + 0.234232 L-asparagine [cytosol] + 0.234232 L-aspartate(1-) [cytosol] + 75.5522 ATP(4-) [cytosol] + 2e-06 biotinate [cytosol] + 0.004952 calcium(2+) [cytosol] + 0.000223 chorismate(2-) [cytosol] + 0.004952 chloride [cytosol] + 0.002944 Cardiolipin (tetrahexadecanoyl, n-C16:0) [periplasm] + 0.00229 Cardiolipin (tetrahexadec-9-enoyl, n-C16:1) [periplasm] + 0.00118 Cardiolipin (tetraoctadec-11-enoyl, n-C18:1) [periplasm] + 0.000168 coenzyme A(4-) [cytosol] + 2.4e-05 cobalt(2+) [cytosol] + 0.008151 Core oligosaccharide lipid A [extracellular space] + 0.129799 CTP(4-) [cytosol] + 0.000674 copper(2+) [cytosol] + 0.088988 L-cysteine zwitterion [cytosol] + 0.024805 dATP(4-) [cytosol] + 0.025612 dCTP(4-) [cytosol] + 0.025612 dGTP(4-) [cytosol] + 0.024805 dTTP(4-) [cytosol] + 0.000223 enterobactin [cytosol] + 0.000223 FAD [cytosol] + 0.006388 iron(2+) [cytosol] + 0.007428 iron(3+) [cytosol] + 0.255712 L-glutamine [cytosol] + 0.255712 L-glutamate(1-) [cytosol] + 0.595297 glycine [cytosol] + 0.154187 Glycogen [cytosol] + 0.000223 glutathionate(1-) [cytosol] + 0.209121 GTP(4-) [cytosol] + 70.0288 H2O [cytosol] + 0.000223 ferroheme o(2-) [cytosol] + 0.092056 L-histidine zwitterion [cytosol] + 0.282306 L-isoleucine zwitterion [cytosol] + 0.18569 potassium(1+) [cytosol] + 0.437778 L-leucine zwitterion [cytosol] + 3e-06 Lipoate (protein bound) [cytosol] + 0.333448 L-lysinium(1+) [cytosol] + 3.1e-05 malonyl-CoA(5-) [cytosol] + 0.149336 L-methionine [cytosol] + 0.008253 magnesium(2+) [cytosol] + 0.000223 (6R)-5,10-methylenetetrahydrofolate(2-) [cytosol] + 0.000658 manganese(2+) [cytosol] + 7e-06 molybdate [cytosol] + 7e-06 Molybdopterin cytosine dinucleotide [cytosol] + 7e-06 Molybdopterin guanine dinucleotide [cytosol] + 0.000223 menaquinol-8 [cytosol] + 0.001345 Two linked disacharide tripeptide murein units (uncrosslinked, middle of chain) [periplasm] + 0.000605 Two disacharide linked murein units, tripeptide crosslinked tetrapeptide (A2pm->D-ala) (middle of chain) [periplasm] + 0.005381 Two linked disacharide tetrapeptide murein units (uncrosslinked, middle of chain) [periplasm] + 0.005448 Two disacharide linked murein units, tetrapeptide corsslinked tetrapeptide (A2pm->D-ala) (middle of chain) [periplasm] + 0.000673 Three disacharide linked murein units (tetrapeptide crosslinked tetrapeptide (A2pm->D-ala) & tetrapeptide corsslinked tetrapeptide (A2pm->D-ala)) (middle of chain) [periplasm] + 0.001787 NAD(1-) [cytosol] + 4.5e-05 NADH(2-) [cytosol] + 0.000112 NADP(3-) [cytosol] + 0.000335 NADPH(4-) [cytosol] + 0.012379 ammonium [cytosol] + 0.000307 nickel(2+) [cytosol] + 0.044164 1,2-dihexadecanoyl-sn-glycero-3-phosphoethanolamine zwitterion [periplasm] + 0.03435 Phosphatidylethanolamine (dihexadec-9enoyl, n-C16:1) [periplasm] + 0.017704 Phosphatidylethanolamine (dioctadec-11-enoyl, n-C18:1) [periplasm] + 0.010599 Phosphatidylglycerol (dihexadecanoyl, n-C16:0) [periplasm] + 0.008244 Phosphatidylglycerol (dihexadec-9-enoyl, n-C16:1) [periplasm] + 0.004249 Phosphatidylglycerol (dioctadec-11-enoyl, n-C18:1) [periplasm] + 0.180021 L-phenylalanine zwitterion [cytosol] + 0.000223 ferroheme b(2-) [cytosol] + 0.214798 L-proline [cytosol] + 0.03327 1,4-butanediammonium [cytosol] + 0.000223 pyridoxal 5'-phosphate(2-) [cytosol] + 0.000223 ubiquinol-8 [cytosol] + 0.000223 riboflavin [cytosol] + 0.209684 L-serine [cytosol] + 0.000223 siroheme(8-) [cytosol] + 0.004126 sulfate [cytosol] + 0.006744 spermidine(3+) [cytosol] + 9.8e-05 succinyl-CoA(5-) [cytosol] + 0.000223 (6S)-5,6,7,8-tetrahydrofolate(2-) [cytosol] + 0.000223 thiamine(1+) diphosphate(3-) [cytosol] + 0.246506 L-threonine zwitterion [cytosol] + 0.055234 L-tryptophan zwitterion [cytosol] + 0.133993 L-tyrosine [cytosol] + 5.5e-05 ditrans,polycis-undecaprenyl diphosphate(3-) [cytosol] + 0.140101 UTP(4-) [cytosol] + 0.411184 L-valine zwitterion [cytosol] + 0.000324 zinc(2+) [cytosol] => 75.3772 ADP(3-) [cytosol] + 75.3772 hydron [cytosol] + 75.3732 phosphate [cytosol] + 0.749831 diphosphate(3-) [cytosol]

19. Ribonucleoside-diphosphate reductase (ADP) (__Ecoli_panGEMs__RNDR1)
   ADP(3-) + Reduced thioredoxin => dADP(3-) + H2O + Oxidized thioredoxin  (cytosol)
   Genes: (PLFGEGPH_02503 and PLFGEGPH_02147 and PLFGEGPH_02148) or (PLFGEGPH_03697 and PLFGEGPH_02147 and PLFGEGPH_02148)

20. Thioredoxin reductase (NADPH) (__Ecoli_panGEMs__TRDR)
   hydron + NADPH(4-) + Oxidized thioredoxin => NADP(3-) + Reduced thioredoxin  (cytosol)
   Genes: (PLFGEGPH_00786 and PLFGEGPH_03697) or (PLFGEGPH_02503 and PLFGEGPH_00786)

21. Ribonucleoside-diphosphate reductase (CDP) (__Ecoli_panGEMs__RNDR3)
   CDP(3-) + Reduced thioredoxin => dCDP(3-) + H2O + Oxidized thioredoxin  (cytosol)
   Genes: (PLFGEGPH_03697 and PLFGEGPH_02147 and PLFGEGPH_02148) or (PLFGEGPH_02503 and PLFGEGPH_02147 and PLFGEGPH_02148)

22. Ribonucleoside-diphosphate reductase (UDP) (__Ecoli_panGEMs__RNDR4)
   Reduced thioredoxin + UDP(3-) => dUDP(3-) + H2O + Oxidized thioredoxin  (cytosol)
   Genes: (PLFGEGPH_03697 and PLFGEGPH_02147 and PLFGEGPH_02148) or (PLFGEGPH_02147 and PLFGEGPH_02148 and PLFGEGPH_02503)

23. Phosphoadenylyl-sulfate reductase (thioredoxin) (__Ecoli_panGEMs__PAPSR)
   3'-phosphonato-5'-adenylyl sulfate(4-) + Reduced thioredoxin => 2 hydron + adenosine 3',5'-bismonophosphate(4-) + sulfite + Oxidized thioredoxin  (cytosol)
   Genes: (PLFGEGPH_02503 and PLFGEGPH_02678) or (PLFGEGPH_03697 and PLFGEGPH_02678)

24. FMN adenylyltransferase (__Ecoli_panGEMs__FMNAT)
   ATP(4-) + FMN + hydron => FAD + diphosphate(3-)  (cytosol)
   Genes: PLFGEGPH_00022

25. Glutamyl-tRNA reductase (__Ecoli_panGEMs__GLUTRR)
   L-Glutamyl-tRNA(Glu) + hydron + NADPH(4-) => (S)-4-amino-5-oxopentanoic acid + NADP(3-) + TRNA (Glu)  (cytosol)
   Genes: PLFGEGPH_01108

26. Glutamyl-tRNA synthetase (__Ecoli_panGEMs__GLUTRS)
   ATP(4-) + L-glutamate(1-) + TRNA (Glu) => adenosine 5'-monophosphate(2-) + L-Glutamyl-tRNA(Glu) + diphosphate(3-)  (cytosol)
   Genes: PLFGEGPH_02316

27. glutamate dehydrogenase (NADP) (GLUDy_1)
   L-glutamate(1-) + H2O + NADP(3-) <=> 2-oxoglutarate(2-) + hydron + NADPH(4-) + ammonium  (cytosol)
   Genes: PLFGEGPH_01672 or (PLFGEGPH_03118 and PLFGEGPH_03117)
   Rhea 11612

28. Beta-ketoacyl-ACP synthase (__Ecoli_panGEMs__KAS14)
   Acetyl-ACP + hydron + Malonyl-[acyl-carrier protein] => Acyl carrier protein + Acetoacetyl-ACP + CO2  (cytosol)
   Genes: PLFGEGPH_02239 or PLFGEGPH_00992

29. Acyl-[acyl-carrier-protein] synthetase (n-C14:0) (__Ecoli_panGEMs__AACPS1)
   Acyl carrier protein + ATP(4-) + tetradecanoate => adenosine 5'-monophosphate(2-) + Myristoyl-ACP (n-C14:0ACP) + diphosphate(3-)  (cytosol)
   Genes: PLFGEGPH_00991 and PLFGEGPH_02753

30. Endotoxin Synthesis (myristoyl transferase) (__Ecoli_panGEMs__EDTXS2)
   KDO(2)-lipid IV(A) with laurate + Myristoyl-ACP (n-C14:0ACP) => Acyl carrier protein + (Kdo)2-lipid A(6-) (E. coli)  (cytosol)
   Genes: PLFGEGPH_01768

31. Malonyl-CoA-ACP transacylase (__Ecoli_panGEMs__MCOATA)
   Acyl carrier protein + malonyl-CoA(5-) <=> coenzyme A(4-) + Malonyl-[acyl-carrier protein]  (cytosol)
   Genes: PLFGEGPH_00991 and PLFGEGPH_00989

32. Malonyl-ACP decarboxylase (__Ecoli_panGEMs__MACPD)
   hydron + Malonyl-[acyl-carrier protein] => Acetyl-ACP + CO2  (cytosol)
   Genes: PLFGEGPH_02239

33. Acetyl-CoA ACP transacylase (__Ecoli_panGEMs__ACOATA)
   Acyl carrier protein + acetyl-CoA(4-) <=> Acetyl-ACP + coenzyme A(4-)  (cytosol)
   Genes: PLFGEGPH_00991 and PLFGEGPH_00988

34. Acyl-carrier protein synthase (__Ecoli_panGEMs__ACPS1)
   Apoprotein + coenzyme A(4-) => Acyl carrier protein + hydron + adenosine 3',5'-bismonophosphate(4-)  (cytosol)
   Genes: PLFGEGPH_02484 or PLFGEGPH_03382

35. Acyl-[acyl-carrier-protein] synthetase  (n-C14:1) (__Ecoli_panGEMs__AACPS2)
   Acyl carrier protein + ATP(4-) + myristoleate => adenosine 5'-monophosphate(2-) + diphosphate(3-) + Cis-tetradec-7-enoyl-[acyl-carrier protein] (n-C14:1)  (cytosol)
   Genes: PLFGEGPH_00991 and PLFGEGPH_02753

36. 3-oxoacyl-[acyl-carrier-protein] synthase (n-C16:1) (__Ecoli_panGEMs__3OAS161)
   hydron + Malonyl-[acyl-carrier protein] + Cis-tetradec-7-enoyl-[acyl-carrier protein] (n-C14:1) => 3-oxo-cis-palm-9-eoyl-[acyl-carrier protein] + Acyl carrier protein + CO2  (cytosol)
   Genes: PLFGEGPH_02239

37. 3-oxoacyl-[acyl-carrier-protein] reductase (n-C16:1) (__Ecoli_panGEMs__3OAR161)
   3-oxo-cis-palm-9-eoyl-[acyl-carrier protein] + hydron + NADPH(4-) => (R)-3-hydroxy-cis-palm-9-eoyl-[acyl-carrier protein] + NADP(3-)  (cytosol)
   Genes: PLFGEGPH_00990

38. 3-hydroxyacyl-[acyl-carrier-protein] dehydratase (n-C16:1) (__Ecoli_panGEMs__3HAD161)
   (R)-3-hydroxy-cis-palm-9-eoyl-[acyl-carrier protein] => H2O + Trans-3-cis-9-palmitoleoyl-[acyl-carrier protein]  (cytosol)
   Genes: PLFGEGPH_00852 or PLFGEGPH_00173

39. Enoyl-[acyl-carrier-protein] reductase (NADH) (n-C16:1) (__Ecoli_panGEMs__EAR161x)
   hydron + NADH(2-) + Trans-3-cis-9-palmitoleoyl-[acyl-carrier protein] => Cis-hexadec-9-enoyl-[acyl-carrier protein] (n-C16:1) + NAD(1-)  (cytosol)
   Genes: PLFGEGPH_01194

40. Endotoxin Synthesis (palmitoleoyl ACP) (__Ecoli_panGEMs__EDTXS3)
   Cis-hexadec-9-enoyl-[acyl-carrier protein] (n-C16:1) + (KDO)2-lipid IVA(6-) => Acyl carrier protein + KDO(2)-lipid IV(A) with palmitoleoyl  (cytosol)
   Genes: PLFGEGPH_02294

41. Acyl-[acyl-carrier-protein] synthetase  (n-C16:0) (__Ecoli_panGEMs__AACPS3)
   Acyl carrier protein + ATP(4-) + hexadecanoate => adenosine 5'-monophosphate(2-) + Palmitoyl-ACP (n-C16:0ACP) + diphosphate(3-)  (cytosol)
   Genes: PLFGEGPH_00991 and PLFGEGPH_02753

42. Glycerol-3-phosphate acyltransferase (C16:0) (__Ecoli_panGEMs__G3PAT160)
   sn-glycerol 3-phosphate(2-) + Palmitoyl-ACP (n-C16:0ACP) => 1-palmitoyl-sn-glycerol 3-phosphate(2-) + Acyl carrier protein  (cytosol)
   Genes: PLFGEGPH_00991 and PLFGEGPH_03962

43. 1-hexadecanoyl-sn-glycerol 3-phosphate O-acyltransferase (n-C16:0) (__Ecoli_panGEMs__AGPAT160)
   1-palmitoyl-sn-glycerol 3-phosphate(2-) + Palmitoyl-ACP (n-C16:0ACP) => Acyl carrier protein + 1,2-dihexadecanoyl-sn-glycerol-3-phosphate(2-)  (cytosol)
   Genes: PLFGEGPH_02929

44. Acyl-[acyl-carrier-protein] synthetase  (n-C16:1) (__Ecoli_panGEMs__AACPS4)
   Acyl carrier protein + ATP(4-) + palmitoleate => adenosine 5'-monophosphate(2-) + Cis-hexadec-9-enoyl-[acyl-carrier protein] (n-C16:1) + diphosphate(3-)  (cytosol)
   Genes: PLFGEGPH_02753 and PLFGEGPH_00991

45. 3-oxoacyl-[acyl-carrier-protein] synthase (n-C18:1) (__Ecoli_panGEMs__3OAS181)
   hydron + Cis-hexadec-9-enoyl-[acyl-carrier protein] (n-C16:1) + Malonyl-[acyl-carrier protein] => 3-oxo-cis-vacc-11-enoyl-[acyl-carrier protein] + Acyl carrier protein + CO2  (cytosol)
   Genes: PLFGEGPH_00992

46. 3-oxoacyl-[acyl-carrier-protein] reductase (n-C18:1) (__Ecoli_panGEMs__3OAR181)
   3-oxo-cis-vacc-11-enoyl-[acyl-carrier protein] + hydron + NADPH(4-) => (R)-3-hydroxy-cis-vacc-11-enoyl-[acyl-carrier protein] + NADP(3-)  (cytosol)
   Genes: PLFGEGPH_00990

47. 3-hydroxyacyl-[acyl-carrier-protein] dehydratase (n-C18:1) (__Ecoli_panGEMs__3HAD181)
   (R)-3-hydroxy-cis-vacc-11-enoyl-[acyl-carrier protein] => H2O + Trans-3-cis-11-vacceoyl-[acyl-carrier protein]  (cytosol)
   Genes: PLFGEGPH_00852 or PLFGEGPH_00173

48. Enoyl-[acyl-carrier-protein] reductase (NADH) (n-C18:1) (__Ecoli_panGEMs__EAR181x)
   hydron + NADH(2-) + Trans-3-cis-11-vacceoyl-[acyl-carrier protein] => NAD(1-) + Cis-octadec-11-enoyl-[acyl-carrier protein] (n-C18:1)  (cytosol)
   Genes: PLFGEGPH_01194

49. Glycerol-3-phosphate acyltransferase (C18:1) (__Ecoli_panGEMs__G3PAT181)
   sn-glycerol 3-phosphate(2-) + Cis-octadec-11-enoyl-[acyl-carrier protein] (n-C18:1) => 1-octadec-11-enoyl-sn-glycerol 3-phosphate + Acyl carrier protein  (cytosol)
   Genes: PLFGEGPH_00991 and PLFGEGPH_03962

50. 1-octadec-7-enoyl-sn-glycerol 3-phosphate O-acyltransferase (n-C18:1) (__Ecoli_panGEMs__AGPAT181)
   1-octadec-11-enoyl-sn-glycerol 3-phosphate + Cis-octadec-11-enoyl-[acyl-carrier protein] (n-C18:1) => Acyl carrier protein + 1,2-dioctadec-11-enoyl-sn-glycerol 3-phosphate  (cytosol)
   Genes: PLFGEGPH_02929

51. UDP-N-acetylglucosamine acyltransferase (__Ecoli_panGEMs__UAGAAT)
   (R)-3-Hydroxytetradecanoyl-[acyl-carrier protein] + UDP-N-acetyl-alpha-D-glucosamine(2-) <=> Acyl carrier protein + UDP-3-O-[(3R)-3-hydroxytetradecanoyl]-N-acetylglucosamine(2-)  (cytosol)
   Genes: PLFGEGPH_00991 and PLFGEGPH_00174

52. Acyl-[acyl-carrier-protein] synthetase  (n-C18:1) (__Ecoli_panGEMs__AACPS5)
   Acyl carrier protein + ATP(4-) + oleate => adenosine 5'-monophosphate(2-) + Cis-octadec-11-enoyl-[acyl-carrier protein] (n-C18:1) + diphosphate(3-)  (cytosol)
   Genes: PLFGEGPH_00991 and PLFGEGPH_02753

53. Acyl-(acyl carrier protein):phosphate acyltransferase (C18:1) (__Ecoli_panGEMs__ACPPAT181)
   hydron + Cis-octadec-11-enoyl-[acyl-carrier protein] (n-C18:1) + phosphate => Acyl carrier protein + Octadecanoyl-phosphate (n-C18:1)  (cytosol)
   Genes: PLFGEGPH_00991 and PLFGEGPH_00987

54. Acyl-[acyl-carrier-protein] synthetase  (n-C10:0) (__Ecoli_panGEMs__AACPS8)
   Acyl carrier protein + ATP(4-) + decanoate => adenosine 5'-monophosphate(2-) + Decanoyl-ACP (n-C10:0ACP) + diphosphate(3-)  (cytosol)
   Genes: PLFGEGPH_00991 and PLFGEGPH_02753

55. 3-oxoacyl-[acyl-carrier-protein] synthase (n-C12:0) (__Ecoli_panGEMs__3OAS120)
   Decanoyl-ACP (n-C10:0ACP) + hydron + Malonyl-[acyl-carrier protein] => 3-Oxododecanoyl-[acyl-carrier protein] + Acyl carrier protein + CO2  (cytosol)
   Genes: PLFGEGPH_00992 or PLFGEGPH_02239

56. 3-oxoacyl-[acyl-carrier-protein] reductase (n-C12:0) (__Ecoli_panGEMs__3OAR120)
   3-Oxododecanoyl-[acyl-carrier protein] + hydron + NADPH(4-) <=> (R)-3-Hydroxydodecanoyl-[acyl-carrier protein] + NADP(3-)  (cytosol)
   Genes: PLFGEGPH_00990

57. 3-hydroxyacyl-[acyl-carrier-protein] dehydratase (n-C12:0) (__Ecoli_panGEMs__3HAD120)
   (R)-3-Hydroxydodecanoyl-[acyl-carrier protein] => H2O + Trans-Dodec-2-enoyl-[acyl-carrier protein]  (cytosol)
   Genes: PLFGEGPH_00173 or PLFGEGPH_00852

58. Enoyl-[acyl-carrier-protein] reductase (NADPH) (n-C12:0) (__Ecoli_panGEMs__EAR120y)
   hydron + NADPH(4-) + Trans-Dodec-2-enoyl-[acyl-carrier protein] => Dodecanoyl-ACP (n-C12:0ACP) + NADP(3-)  (cytosol)
   Genes: PLFGEGPH_01194

59. Endotoxin Synthesis (lauroyl transferase) (__Ecoli_panGEMs__EDTXS1)
   Dodecanoyl-ACP (n-C12:0ACP) + (KDO)2-lipid IVA(6-) => Acyl carrier protein + KDO(2)-lipid IV(A) with laurate  (cytosol)
   Genes: PLFGEGPH_00952

60. Acyl-[acyl-carrier-protein] synthetase  (n-C8:0) (__Ecoli_panGEMs__AACPS9)
   Acyl carrier protein + ATP(4-) + octanoate => adenosine 5'-monophosphate(2-) + Octanoyl-ACP (n-C8:0ACP) + diphosphate(3-)  (cytosol)
   Genes: PLFGEGPH_00991 and PLFGEGPH_02753

61. 3-oxoacyl-[acyl-carrier-protein] synthase (n-C10:0) (__Ecoli_panGEMs__3OAS100)
   hydron + Malonyl-[acyl-carrier protein] + Octanoyl-ACP (n-C8:0ACP) => 3-Oxodecanoyl-[acyl-carrier protein] + Acyl carrier protein + CO2  (cytosol)
   Genes: PLFGEGPH_02239 or PLFGEGPH_00992

62. 3-oxoacyl-[acyl-carrier-protein] reductase (n-C10:0) (__Ecoli_panGEMs__3OAR100)
   3-Oxodecanoyl-[acyl-carrier protein] + hydron + NADPH(4-) <=> (R)-3-Hydroxydecanoyl-[acyl-carrier protein] + NADP(3-)  (cytosol)
   Genes: PLFGEGPH_00990

63. 3-hydroxyacyl-[acyl-carrier-protein] dehydratase (n-C10:0) (__Ecoli_panGEMs__3HAD100)
   (R)-3-Hydroxydecanoyl-[acyl-carrier protein] => H2O + Trans-Dec-2-enoyl-[acyl-carrier protein]  (cytosol)
   Genes: PLFGEGPH_00852 or PLFGEGPH_00173

64. Trans-2-decenoyl-ACP isomerase (__Ecoli_panGEMs__T2DECAI)
   Trans-Dec-2-enoyl-[acyl-carrier protein] <=> Cis-dec-3-enoyl-[acyl-carrier protein] (n-C10:1)  (cytosol)
   Genes: PLFGEGPH_00852

65. 3-oxoacyl-[acyl-carrier-protein] synthase (n-C12:1) (__Ecoli_panGEMs__3OAS121)
   Cis-dec-3-enoyl-[acyl-carrier protein] (n-C10:1) + hydron + Malonyl-[acyl-carrier protein] => 3-oxo-cis-dodec-5-enoyl-[acyl-carrier protein] + Acyl carrier protein + CO2  (cytosol)
   Genes: PLFGEGPH_02239

66. 3-oxoacyl-[acyl-carrier-protein] reductase (n-C12:1) (__Ecoli_panGEMs__3OAR121)
   3-oxo-cis-dodec-5-enoyl-[acyl-carrier protein] + hydron + NADPH(4-) => (R)-3-hydroxy-cis-dodec-5-enoyl-[acyl-carrier protein] + NADP(3-)  (cytosol)
   Genes: PLFGEGPH_00990

67. 3-hydroxyacyl-[acyl-carrier-protein] dehydratase (n-C12:1) (__Ecoli_panGEMs__3HAD121)
   (R)-3-hydroxy-cis-dodec-5-enoyl-[acyl-carrier protein] => H2O + Trans-3-cis-5-dodecenoyl-[acyl-carrier protein]  (cytosol)
   Genes: PLFGEGPH_00852 or PLFGEGPH_00173

68. Enoyl-[acyl-carrier-protein] reductase (NADPH) (n-C12:1) (__Ecoli_panGEMs__EAR121y)
   hydron + NADPH(4-) + Trans-3-cis-5-dodecenoyl-[acyl-carrier protein] => Cis-dodec-5-enoyl-[acyl-carrier protein] (n-C12:1) + NADP(3-)  (cytosol)
   Genes: PLFGEGPH_01194

69. 3-oxoacyl-[acyl-carrier-protein] synthase (n-C14:1) (__Ecoli_panGEMs__3OAS141)
   Cis-dodec-5-enoyl-[acyl-carrier protein] (n-C12:1) + hydron + Malonyl-[acyl-carrier protein] => 3-oxo-cis-myristol-7-eoyl-[acyl-carrier protein] + Acyl carrier protein + CO2  (cytosol)
   Genes: PLFGEGPH_02239

70. 3-oxoacyl-[acyl-carrier-protein] reductase (n-C14:1) (__Ecoli_panGEMs__3OAR141)
   3-oxo-cis-myristol-7-eoyl-[acyl-carrier protein] + hydron + NADPH(4-) => (R)-3-hydroxy-cis-myristol-7-eoyl-[acyl-carrier protein] + NADP(3-)  (cytosol)
   Genes: PLFGEGPH_00990

71. 3-hydroxyacyl-[acyl-carrier-protein] dehydratase (n-C14:1) (__Ecoli_panGEMs__3HAD141)
   (R)-3-hydroxy-cis-myristol-7-eoyl-[acyl-carrier protein] => H2O + Trans-3-cis-7-myristoleoyl-[acyl-carrier protein]  (cytosol)
   Genes: PLFGEGPH_00852 or PLFGEGPH_00173

72. Enoyl-[acyl-carrier-protein] reductase (NADPH) (n-C14:1) (__Ecoli_panGEMs__EAR141y)
   hydron + NADPH(4-) + Trans-3-cis-7-myristoleoyl-[acyl-carrier protein] => NADP(3-) + Cis-tetradec-7-enoyl-[acyl-carrier protein] (n-C14:1)  (cytosol)
   Genes: PLFGEGPH_01194

73. Glycerol-3-phosphate acyltransferase (C14:1) (__Ecoli_panGEMs__G3PAT141)
   sn-glycerol 3-phosphate(2-) + Cis-tetradec-7-enoyl-[acyl-carrier protein] (n-C14:1) => 1-tetradec-7-enoyl-sn-glycerol 3-phosphate + Acyl carrier protein  (cytosol)
   Genes: PLFGEGPH_00991 and PLFGEGPH_03962

74. 1-tetradec-7-enoyl-sn-glycerol 3-phosphate O-acyltransferase (n-C14:1) (__Ecoli_panGEMs__AGPAT141)
   1-tetradec-7-enoyl-sn-glycerol 3-phosphate + Cis-tetradec-7-enoyl-[acyl-carrier protein] (n-C14:1) => Acyl carrier protein + 1,2-ditetradec-7-enoyl-sn-glycerol 3-phosphate  (cytosol)
   Genes: PLFGEGPH_02929

75. Acyl-[acyl-carrier-protein] synthetase  (n-C18:0) (__Ecoli_panGEMs__AACPS6)
   Acyl carrier protein + ATP(4-) + octadecanoate => adenosine 5'-monophosphate(2-) + Octadecanoyl-ACP (n-C18:0ACP) + diphosphate(3-)  (cytosol)
   Genes: PLFGEGPH_00991 and PLFGEGPH_02753

76. Glycerol-3-phosphate acyltransferase (C18:0) (__Ecoli_panGEMs__G3PAT180)
   sn-glycerol 3-phosphate(2-) + Octadecanoyl-ACP (n-C18:0ACP) => 1-stearoyl-sn-glycero-3-phosphate(2-) + Acyl carrier protein  (cytosol)
   Genes: PLFGEGPH_00991 and PLFGEGPH_03962

77. 1-octadecanoyl-sn-glycerol 3-phosphate O-acyltransferase (n-C18:0) (__Ecoli_panGEMs__AGPAT180)
   1-stearoyl-sn-glycero-3-phosphate(2-) + Octadecanoyl-ACP (n-C18:0ACP) => Acyl carrier protein + 1,2-dioctadecanoyl-sn-glycerol 3-phosphate  (cytosol)
   Genes: PLFGEGPH_02929

78. Acyl-[acyl-carrier-protein] synthetase  (n-C12:0) (__Ecoli_panGEMs__AACPS7)
   Acyl carrier protein + ATP(4-) + dodecanoate => adenosine 5'-monophosphate(2-) + Dodecanoyl-ACP (n-C12:0ACP) + diphosphate(3-)  (cytosol)
   Genes: PLFGEGPH_00991 and PLFGEGPH_02753

79. 1-tetradecanoyl-sn-glycerol 3-phosphate O-acyltransferase (n-C12:0) (__Ecoli_panGEMs__AGPAT120)
   1-lauroyl-sn-glycerol 3-phosphate(2-) + Dodecanoyl-ACP (n-C12:0ACP) => Acyl carrier protein + 1,2-didodecanoyl-sn-glycerol 3-phosphate  (cytosol)
   Genes: PLFGEGPH_02929

80. Phosphatidate phosphatase (n-C12:0) (__Ecoli_panGEMs__PAPA120)
   H2O + 1,2-didodecanoyl-sn-glycerol 3-phosphate => 1,2-dilauroyl-sn-glycerol + phosphate  (cytosol)
   Genes: PLFGEGPH_01183

81. Diacylglycerol kinase (n-C12:0) (__Ecoli_panGEMs__DAGK120)
   1,2-dilauroyl-sn-glycerol + ATP(4-) => ADP(3-) + hydron + 1,2-didodecanoyl-sn-glycerol 3-phosphate  (cytosol)
   Genes: PLFGEGPH_03963

82. CDP-diacylglycerol synthetase (n-C12:0) (__Ecoli_panGEMs__DASYN120)
   CTP(4-) + hydron + 1,2-didodecanoyl-sn-glycerol 3-phosphate => CDP-1,2-didodecanoylglycerol + diphosphate(3-)  (cytosol)
   Genes: PLFGEGPH_01315

83. Phosphatidylglycerol synthase (n-C12:0) (__Ecoli_panGEMs__PGSA120)
   CDP-1,2-didodecanoylglycerol + sn-glycerol 3-phosphate(2-) => cytidine 5'-monophosphate(2-) + hydron + Phosphatidylglycerophosphate (didodecanoyl, n-C12:0)  (cytosol)
   Genes: PLFGEGPH_01824

84. Phosphatidylglycerol phosphate phosphatase (n-C14:0) (__Ecoli_panGEMs__PGPP120)
   H2O + Phosphatidylglycerophosphate (didodecanoyl, n-C12:0) => Phosphatidylglycerol (didodecanoyl, n-C12:0) + phosphate  (cytosol)
   Genes: PLFGEGPH_00315 or PLFGEGPH_01183

85. Lysophospholipase L2 (acyltransferase, 2-acyl-glycerophosphoglycerol, n-C12:0) (__Ecoli_panGEMs__LPLIPAL2ATG120)
   2-Acyl-sn-glycero-3-phosphoglycerol (n-C12:0) + Phosphatidylglycerol (didodecanoyl, n-C12:0) => Acyl phosphatidylglycerol (n-C12:0) + sn-glycero-3-phosphoglycerol(1-)  (cytosol)
   Genes: PLFGEGPH_03741

86. Lysophospholipase L2 (acyltransferase, 2-acyl-glycerophosphoethanolamine, n-C12:0) (__Ecoli_panGEMs__LPLIPAL2ATE120)
   2-Acyl-sn-glycero-3-phosphoethanolamine (n-C12:0) + Phosphatidylglycerol (didodecanoyl, n-C12:0) => Acyl phosphatidylglycerol (n-C12:0) + glycerophosphatidylethanolamine  (cytosol)
   Genes: PLFGEGPH_03741

87. FAD reductase (__Ecoli_panGEMs__FADRx)
   FAD + hydron + NADH(2-) => FADH2(2-) + NAD(1-)  (cytosol)
   Genes: PLFGEGPH_03758

88. Fe(III) reduction (__Ecoli_panGEMs__FE3Ri)
   FADH2(2-) + 2 iron(3+) => FAD + 2 iron(2+) + 2 hydron  (cytosol)
   Genes: PLFGEGPH_03758

89. Sirohydrochlorin ferrochelatase (__Ecoli_panGEMs__SHCHF)
   iron(2+) + Sirohydrochlorin => 3 hydron + siroheme(8-)  (cytosol)
   Genes: PLFGEGPH_03277

90. FMN reductase (__Ecoli_panGEMs__FMNRx2)
   FMN + hydron + NADPH(4-) => FMNH2(2-) + NADP(3-)  (cytosol)
   Genes: PLFGEGPH_03758 or PLFGEGPH_00835 or (PLFGEGPH_02680 and PLFGEGPH_02679)

91. FMNH2-dependent monooxygenase (__Ecoli_panGEMs__FDMO)
   FMNH2(2-) + isethionate + dioxygen => FMN + (Z)-1,2-ethenediol + H2O + hydron + sulfite  (cytosol)
   Genes: PLFGEGPH_00833

92. Acid phosphatase (FMN) (__Ecoli_panGEMs__ACP1_FMN)
   FMN + H2O => phosphate + riboflavin  (cytosol)
   Genes: PLFGEGPH_03729 or PLFGEGPH_00343 or PLFGEGPH_00742

93. Riboflavin kinase (__Ecoli_panGEMs__RBFK)
   ATP(4-) + riboflavin => ADP(3-) + FMN + hydron  (cytosol)
   Genes: PLFGEGPH_00022

94. FMN reductase (__Ecoli_panGEMs__FMNRx)
   FMN + hydron + NADH(2-) => FMNH2(2-) + NAD(1-)  (cytosol)
   Genes: PLFGEGPH_00835 or PLFGEGPH_03758

95. FMNH2-dependent monooxygenase (ethanesulfonate) (__Ecoli_panGEMs__FDMO3)
   ethanesulfonate + FMNH2(2-) + dioxygen => acetaldehyde + FMN + H2O + hydron + sulfite  (cytosol)
   Genes: PLFGEGPH_00833

96. 5,10-methylenetetrahydrofolate reductase (NADH) (__Ecoli_panGEMs__MTHFR2)
   2 hydron + (6R)-5,10-methylenetetrahydrofolate(2-) + NADH(2-) => 5-Methyltetrahydrofolate + NAD(1-)  (cytosol)
   Genes: PLFGEGPH_03859

97. Methionine synthase (__Ecoli_panGEMs__METS)
   5-Methyltetrahydrofolate + L-homocysteine zwitterion => hydron + L-methionine + (6S)-5,6,7,8-tetrahydrofolate(2-)  (cytosol)
   Genes: PLFGEGPH_03937 or PLFGEGPH_03745

98. Beta-ketoacyl-ACP synthase (2) (__Ecoli_panGEMs__KAS15)
   acetyl-CoA(4-) + hydron + Malonyl-[acyl-carrier protein] => Acetoacetyl-ACP + CO2 + coenzyme A(4-)  (cytosol)
   Genes: PLFGEGPH_00988

99. 3-oxoacyl-[acyl-carrier-protein] reductase (n-C4:0) (__Ecoli_panGEMs__3OAR40)
   Acetoacetyl-ACP + hydron + NADPH(4-) <=> (3R)-3-Hydroxyacyl-[acyl-carrier protein] + NADP(3-)  (cytosol)
   Genes: PLFGEGPH_00990

100. 3-hydroxyacyl-[acyl-carrier-protein] dehydratase (n-C4:0) (__Ecoli_panGEMs__3HAD40)
   (3R)-3-Hydroxyacyl-[acyl-carrier protein] => But-2-enoyl-[acyl-carrier protein] + H2O  (cytosol)
   Genes: PLFGEGPH_00852 or PLFGEGPH_00173

101. Enoyl-[acyl-carrier-protein] reductase (NADPH) (n-C4:0) (__Ecoli_panGEMs__EAR40y)
   But-2-enoyl-[acyl-carrier protein] + hydron + NADPH(4-) => Butyryl-ACP (n-C4:0ACP) + NADP(3-)  (cytosol)
   Genes: PLFGEGPH_01194

102. 3-oxoacyl-[acyl-carrier-protein] synthase (n-C6:0) (__Ecoli_panGEMs__3OAS60)
   Butyryl-ACP (n-C4:0ACP) + hydron + Malonyl-[acyl-carrier protein] => 3-Oxohexanoyl-[acyl-carrier protein] + Acyl carrier protein + CO2  (cytosol)
   Genes: PLFGEGPH_00992 or PLFGEGPH_02239

103. 3-oxoacyl-[acyl-carrier-protein] reductase (n-C6:0) (__Ecoli_panGEMs__3OAR60)
   3-Oxohexanoyl-[acyl-carrier protein] + hydron + NADPH(4-) <=> (R)-3-Hydroxyhexanoyl-[acyl-carrier protein] + NADP(3-)  (cytosol)
   Genes: PLFGEGPH_00990

104. 3-hydroxyacyl-[acyl-carrier-protein] dehydratase (n-C6:0) (__Ecoli_panGEMs__3HAD60)
   (R)-3-Hydroxyhexanoyl-[acyl-carrier protein] => H2O + Trans-Hex-2-enoyl-[acyl-carrier protein]  (cytosol)
   Genes: PLFGEGPH_00852 or PLFGEGPH_00173

105. Enoyl-[acyl-carrier-protein] reductase (NADPH) (n-C6:0) (__Ecoli_panGEMs__EAR60y)
   hydron + NADPH(4-) + Trans-Hex-2-enoyl-[acyl-carrier protein] => Hexanoyl-ACP (n-C6:0ACP) + NADP(3-)  (cytosol)
   Genes: PLFGEGPH_01194

106. 3-oxoacyl-[acyl-carrier-protein] synthase (n-C8:0) (__Ecoli_panGEMs__3OAS80)
   hydron + Hexanoyl-ACP (n-C6:0ACP) + Malonyl-[acyl-carrier protein] => 3-Oxooctanoyl-[acyl-carrier protein] + Acyl carrier protein + CO2  (cytosol)
   Genes: PLFGEGPH_02239 or PLFGEGPH_00992

107. 3-oxoacyl-[acyl-carrier-protein] reductase (n-C8:0) (__Ecoli_panGEMs__3OAR80)
   3-Oxooctanoyl-[acyl-carrier protein] + hydron + NADPH(4-) <=> (R)-3-Hydroxyoctanoyl-[acyl-carrier protein] + NADP(3-)  (cytosol)
   Genes: PLFGEGPH_00990

108. 3-hydroxyacyl-[acyl-carrier-protein] dehydratase (n-C8:0) (__Ecoli_panGEMs__3HAD80)
   (R)-3-Hydroxyoctanoyl-[acyl-carrier protein] => H2O + Trans-Oct-2-enoyl-[acyl-carrier protein]  (cytosol)
   Genes: PLFGEGPH_00852 or PLFGEGPH_00173

109. Enoyl-[acyl-carrier-protein] reductase (NADPH) (n-C8:0) (__Ecoli_panGEMs__EAR80y)
   hydron + NADPH(4-) + Trans-Oct-2-enoyl-[acyl-carrier protein] => NADP(3-) + Octanoyl-ACP (n-C8:0ACP)  (cytosol)
   Genes: PLFGEGPH_01194

110. Fatty-acyl-ACP hydrolase (__Ecoli_panGEMs__FA80ACPHi)
   H2O + Octanoyl-ACP (n-C8:0ACP) => Acyl carrier protein + hydron + octanoate  (cytosol)
   Genes: PLFGEGPH_00301

111. CDP-diacylglycerol synthetase (n-C16:1) (__Ecoli_panGEMs__DASYN161)
   CTP(4-) + hydron + 1,2-dihexadec-9-enoyl-sn-glycerol 3-phosphate => CDP-1,2-dihexadec-9-enoylglycerol + diphosphate(3-)  (cytosol)
   Genes: PLFGEGPH_00168

112. CDP-Diacylglycerol pyrophostatase (n-C16:1) (__Ecoli_panGEMs__CDAPPA161)
   CDP-1,2-dihexadec-9-enoylglycerol + H2O => cytidine 5'-monophosphate(2-) + 2 hydron + 1,2-dihexadec-9-enoyl-sn-glycerol 3-phosphate  (cytosol)
   Genes: PLFGEGPH_03836

113. Phosphatidate phosphatase (n-C16:1) (__Ecoli_panGEMs__PAPA161)
   H2O + 1,2-dihexadec-9-enoyl-sn-glycerol 3-phosphate => 1,2-di-palmitoleoyl-2-sn-glycerol + phosphate  (cytosol)
   Genes: PLFGEGPH_01183

114. Diacylglycerol kinase (n-C16:1) (__Ecoli_panGEMs__DAGK161)
   1,2-di-palmitoleoyl-2-sn-glycerol + ATP(4-) => ADP(3-) + hydron + 1,2-dihexadec-9-enoyl-sn-glycerol 3-phosphate  (cytosol)
   Genes: PLFGEGPH_03963

115. Ribonucleoside-diphosphate reductase (ADP) (glutaredoxin) (__Ecoli_panGEMs__RNDR1b)
   ADP(3-) + Glutaredoxin (reduced) => dADP(3-) + Glutaredoxin (oxidized) + H2O  (cytosol)
   Genes: (PLFGEGPH_02589 and PLFGEGPH_02590 and PLFGEGPH_00962) or (PLFGEGPH_02589 and PLFGEGPH_02590 and PLFGEGPH_03526) or (PLFGEGPH_00747 and PLFGEGPH_02589 and PLFGEGPH_02590) or (PLFGEGPH_02589 and PLFGEGPH_02590 and PLFGEGPH_01563)